One subsystem of AGORA 1.03 Bifidobacterium scardovii JCM 12489 = DSM 13734, a genome-scale metabolic model of Bifidobacterium scardovii JCM 12489 = DSM 13734: 9 reactions and 13 genes.

- L-arabinitol + NADP+ ⇌ L-arabinose + H+ + NADPH in the cytosol. L-arabinitol:NADP oxidoreductase, encoded by g.239975.CDS.2305 or g.239975.CDS.2413.
- L-arabinose ⇌ L-Ribulose in the cytosol. L-arabinose isomerase (EC 5.3.1.4, 5.3.1.5), encoded by g.239975.CDS.2350.
- H+ + (R)-lactaldehyde + NADH ⇌ (R)-propane-1,2-diol + NAD+ in the cytosol. lacaldehyde reductase (R-propane-1,2-diol forming) (EC 1.1.1.77), encoded by g.239975.CDS.1213.
- ATP + D-ribulose 5-phosphate(2-) ⇌ ADP + H+ + D-Ribulose 1,5-bisphosphate in the cytosol. ATP:D-ribulose-5-phosphate 1-phosphotransferase, encoded by g.239975.CDS.92.
- L-Ribulose 5-phosphate ⇌ L-Xylulose 5-phosphate in the cytosol. L-ribulose-5-phosphate 3-epimerase, encoded by g.239975.CDS.999 or g.239975.CDS.162.
- D-ribulose → D-Arabinose in the cytosol. Ribulose isomerase, irreversible, encoded by unknown gene.
- L-Ribulose 5-phosphate ⇌ D-xylulose 5-phosphate(2-) in the cytosol. L-ribulose-phosphate 4-epimerase (EC 5.1.3.4), encoded by (g.239975.CDS.2429 or g.239975.CDS.1910) or g.239975.CDS.1607.
- L-Xylulose 1-phosphate → Dihydroxyacetone phosphate + glycolaldehyde in the cytosol. Rhamnulose-1-phosphate aldolase (xylulose-1-phosphate), encoded by g.239975.CDS.1246.
- aldehydo-D-xylose ⇌ D-xylulose in the cytosol. xylose isomerase (EC 5.3.1.5), encoded by g.239975.CDS.2260 or g.239975.CDS.2108.

Subsystem: Pentose and glucuronate interconversions